Membrane Metabolism in an organism or community that the file does not name
Subsystem of D3R19 (sirno/niche_expansion_data), a genome-scale metabolic model of an organism or community that the file does not name. It holds 9 reactions and 1 gene.
The model file names no subsystems; reactions are grouped by the subsystem or pathway that their identifiers have in BiGG, VMH, KEGG or MetaCyc, so a group may be only a fragment of its pathway.

1. FASm220
   3 H+ + (S)-Methylmalonyl-CoA + 2 NADPH + Arachidic acid -> CO2 + CoA + H2O + 2 NADP+ + Methyl behenic acid  (cytosol)
   Genes: SEED_fig_6666666_289145_peg_700

2. FASm240
   3 H+ + (S)-Methylmalonyl-CoA + 2 NADPH + Methyl behenic acid -> CO2 + CoA + H2O + 2 NADP+ + Dimethyl lignoceric acid  (cytosol)
   Genes: SEED_fig_6666666_289145_peg_700

3. FASm260
   3 H+ + (S)-Methylmalonyl-CoA + 2 NADPH + Dimethyl lignoceric acid -> CO2 + CoA + H2O + 2 NADP+ + Tri-methyl hexacosanoate  (cytosol)
   Genes: SEED_fig_6666666_289145_peg_700

4. FASm280
   3 H+ + (S)-Methylmalonyl-CoA + 2 NADPH + Tri-methyl hexacosanoate -> CO2 + CoA + H2O + 2 NADP+ + Tetra-methyl octacosanoate  (cytosol)
   Genes: SEED_fig_6666666_289145_peg_700

5. PDIMAS
   2 H+ + 2 Tetra-methyl octacosanoate + Phthiocerol A -> 2 H2O + Phthiocerol dimycocerosate A (Mtb)  (cytosol)

6. PREPTHS
   14 H+ + 2 Malonyl-CoA + 2 (S)-Methylmalonyl-CoA + 10 NADPH + Eicosanoyl-ACP (n-C20:0) -> 2 CO2 + 4 CoA + 5 H2O + 10 NADP+ + Phthiocerol precursor bound ACP  (cytosol)

7. PREPHACPH
   H2O + Phthiocerol precursor bound ACP -> Acyl carrier protein + H+ + Phthiocerol precursor  (cytosol)

8. PHTHDLS
   H+ + Phthiocerol precursor -> CO2 + Phthiodolone  (cytosol)

9. PHTHS
   S-Adenosyl-L-methionine + NADPH + Phthiodolone -> S-Adenosyl-L-homocysteine + NADP+ + Phthiocerol A  (cytosol)